One subsystem of Escherichia_coli_W3110_SEED_model (yw595/SEED), a genome-scale metabolic model of Escherichia coli str. K-12 substr. W3110: 5 reactions and 8 genes.

1. L-Isoleucine:2-oxoglutarate aminotransferase, EC 2.6.1.42
   2-Oxoglutarate + L-Isoleucine <-> L-Glutamate + 3MOP  (cytosol)
   Genes: peg.3362

2. (2S,3S)-3-hydroxy-2-methylbutanoyl-CoA:NAD+ oxidoreductase, EC 1.1.1.35
   NAD + 2-methyl-3-hydroxy-butyryl-CoA <-> NADH + H+ + 2-Methylacetoacetyl-CoA  (cytosol)
   Genes: (peg.2277) or (peg.3292)

3. Propanoyl-CoA:acetyl-CoA C-acyltransferase, EC 2.3.1.16
   Acetyl-CoA + Propionyl-CoA <-> CoA + 2-Methylacetoacetyl-CoA  (cytosol)
   Genes: (peg.2159) or (peg.2278) or (peg.2743) or (peg.3293)

4. (2S,3S)-3-Hydroxy-2-methylbutanoyl-CoA hydro-liase, EC 4.2.1.17
   2-methyl-3-hydroxy-butyryl-CoA <-> H2O + Tiglyl-CoA  (cytosol)
   Genes: (peg.2277) or (peg.3292)

5. (S)-2-methylbutanoyl-CoA:oxygen 2,3-oxidoreductase, EC 1.3.99.2
   O2 + 2 2-Methylbutyryl-CoA -> 2 H2O + 2 Tiglyl-CoA  (cytosol)
   Genes: peg.212

Subsystem: Isoleucine degradation